AGORA2 Aggregatibacter aphrophilus W10433: Tyrosine metabolism
Organism: Aggregatibacter aphrophilus W10433
3 reactions and 6 genes.

1. prephenate dehydrogenase, EC 1.3.1.12
   NAD+ + Prephenate -> 3-(4-hydroxyphenyl)pyruvate + CO2 + NADH  (cytosol)
   Genes: Aggregatibacter_aphrophilus_W10433__.RAST.CDS.1511

2. Tyrosine Transaminase, EC 2.6.1.1, 2.6.1.5, 2.6.1.57, 2.6.1.9
   2-Oxoglutarate + L-tyrosine <-> 3-(4-hydroxyphenyl)pyruvate + L-glutamate  (cytosol)
   Genes: (Aggregatibacter_aphrophilus_W10433__.RAST.CDS.904 or Aggregatibacter_aphrophilus_W10433__.RAST.CDS.1377 or Aggregatibacter_aphrophilus_W10433__.RAST.CDS.1639) or (Aggregatibacter_aphrophilus_W10433__.RAST.CDS.321 and Aggregatibacter_aphrophilus_W10433__.RAST.CDS.2081)

3. PrephenateNADP+ oxidoreductase(decarboxylating), EC 1.3.1.13
   NADP+ + Prephenate -> 3-(4-hydroxyphenyl)pyruvate + CO2 + NADPH  (cytosol)
   Genes: Aggregatibacter_aphrophilus_W10433__.RAST.CDS.1511